AGORA 1.03 Fusobacterium gonidiaformans ATCC 25563: Purine synthesis
Organism: Fusobacterium gonidiaformans ATCC 25563
11 reactions and 9 genes.

reaction | equation | compartment | EC | gene rule | PMID
ADSL1r: adenylsuccinate lyase | N6-(1,2-Dicarboxyethyl)-AMP <=> AMP + Fumarate | cytosol | 4.3.2.2 | 469615.3.peg.981 | -
ADSL2r: adenylosuccinate lyase | (S)-2-[5-Amino-1-(5-phospho-D-ribosyl)imidazole-4-carboxamido]succinate <=> 5-Amino-1-(5-Phospho-D-ribosyl)imidazole-4-carboxamide + Fumarate | cytosol | 4.3.2.2 | 469615.3.peg.981 | -
AICART: Phosphoribosylaminoimidazolecarboxamide Formyltransferase | 10-Formyltetrahydrofolate + 5-Amino-1-(5-Phospho-D-ribosyl)imidazole-4-carboxamide <=> 5-Formamido-1-(5-phospho-D-ribosyl)imidazole-4-carboxamide + 5,6,7,8-Tetrahydrofolate | cytosol | 2.1.2.3 | 469615.3.peg.1425 | -
IMPC: IMP Cyclohydrolase | H2O + IMP <=> 5-Formamido-1-(5-phospho-D-ribosyl)imidazole-4-carboxamide | cytosol | 2.1.2.3, 3.5.4.10 | 469615.3.peg.1425 | -
GLUPRT: Glutamine Phosphoribosyldiphosphate Amidotransferase | L-glutamine + H2O + 5-Phospho-alpha-D-ribose 1-diphosphate => L-glutamate(1-) + Diphosphate + 5-Phospho-beta-D-ribosylamine | cytosol | 2.4.2.14 | 469615.3.peg.1422 | -
PRAGS: phosphoribosylglycinamide synthetase | ATP + Glycine + 5-Phospho-beta-D-ribosylamine => ADP + N1-(5-Phospho-D-ribosyl)glycinamide + H+ + phosphate | cytosol | - | 469615.3.peg.1426 | -
GARFTi: phosphoribosylglycinamide formyltransferase, irreversible | 10-Formyltetrahydrofolate + N1-(5-Phospho-D-ribosyl)glycinamide => N2-Formyl-N1-(5-phospho-D-ribosyl)glycinamide + H+ + 5,6,7,8-Tetrahydrofolate | cytosol | - | 469615.3.peg.1424 | -
PRFGS: Phosphoribosylformylglycinamidine Synthase | ATP + N2-Formyl-N1-(5-phospho-D-ribosyl)glycinamide + L-glutamine + H2O => ADP + 2-(Formamido)-N1-(5-phospho-D-ribosyl)acetamidine + L-glutamate(1-) + H+ + phosphate | cytosol | 6.3.5.3 | 469615.3.peg.1419 | -
PRAIS: phosphoribosylaminoimidazole synthase | ATP + 2-(Formamido)-N1-(5-phospho-D-ribosyl)acetamidine => ADP + 5-amino-1-(5-phospho-D-ribosyl)imidazole + 2 H+ + phosphate | cytosol | 6.3.3.1 | 469615.3.peg.1423 | -
AIRC4: Phosphoribosylaminoimidazole carboxylase | 5-amino-1-(5-phospho-D-ribosyl)imidazole + ATP + Bicarbonate => 5-amino-1-(5-phospho-D-ribosyl)imidazole-4-carboxylate + ADP + H+ + phosphate | cytosol | - | 469615.3.peg.1420 | -
PRASCSi: phosphoribosylaminoimidazolesuccinocarboxamide synthase | 5-amino-1-(5-phospho-D-ribosyl)imidazole-4-carboxylate + L-aspartate(1-) + ATP => (S)-2-[5-Amino-1-(5-phospho-D-ribosyl)imidazole-4-carboxamido]succinate + ADP + H+ + phosphate | cytosol | 6.3.2.6 | 469615.3.peg.1421 | -

Genes: 469615.3.peg.981, 469615.3.peg.1425, 469615.3.peg.1420, 469615.3.peg.1424, 469615.3.peg.1422, 469615.3.peg.1426, 469615.3.peg.1423, 469615.3.peg.1421, 469615.3.peg.1419